A KEGG organism pathway
Organism: Aquipseudomonas campi (Prokaryotes > Bacteria > other Gammaproteobacteria > Aquipseudomonas) (part 1 of 2)
Genes are placed on KEGG's reference pathway by orthology. The organism may not use every step.

Reaction sequence 1
Step 1: L-Glutamate => L-Glutamyl-tRNA(Glu). tRNA(Glu) + L-Glutamate + ATP <=> L-Glutamyl-tRNA(Glu) + Diphosphate + AMP (R05578, EC 6.1.1.17). Catalysed by glutamyl-tRNA synthetase: HNE05_10885.
Step 2: L-Glutamyl-tRNA(Glu) => (S)-4-Amino-5-oxopentanoate. L-Glutamyl-tRNA(Glu) + NADPH + H+ <=> (S)-4-Amino-5-oxopentanoate + tRNA(Glu) + NADP+ (R04109, EC 1.2.1.70). Catalysed by glutamyl-tRNA reductase: HNE05_02595.
Step 3: (S)-4-Amino-5-oxopentanoate => 5-Aminolevulinate. 5-Aminolevulinate <=> (S)-4-Amino-5-oxopentanoate (R02272, EC 5.4.3.8). Catalysed by glutamate-1-semialdehyde 2,1-aminomutase: HNE05_00560, hemL (HNE05_14790), HNE05_18265.
Step 4: 5-Aminolevulinate => Porphobilinogen. 2 5-Aminolevulinate <=> Porphobilinogen + 2 H2O (R00036, EC 4.2.1.24). Catalysed by porphobilinogen synthase: hemB (HNE05_16575).
Step 5: Porphobilinogen => Hydroxymethylbilane. 4 Porphobilinogen + H2O <=> Hydroxymethylbilane + 4 Ammonia (R00084, EC 2.5.1.61). Catalysed by hydroxymethylbilane synthase: hemC (HNE05_16655).
Step 6: Hydroxymethylbilane => Uroporphyrinogen III. Hydroxymethylbilane <=> Uroporphyrinogen III + H2O (R03165, EC 4.2.1.75). Catalysed by uroporphyrinogen-III synthase: HNE05_16650.
Step 7: Uroporphyrinogen III => Coproporphyrinogen III. Uroporphyrinogen III <=> Coproporphyrinogen III + 4 CO2 (R03197, EC 4.1.1.37). Catalysed by uroporphyrinogen decarboxylase: hemE (HNE05_15670).
Step 8: Coproporphyrinogen III => Protoporphyrinogen IX. Coproporphyrinogen III + Oxygen <=> Protoporphyrinogen IX + 2 CO2 + 2 H2O (R03220, EC 1.3.3.3). Catalysed by coproporphyrinogen III oxidase: hemF (HNE05_17785). Alternatively: Coproporphyrinogen III + 2 S-Adenosyl-L-methionine <=> Protoporphyrinogen IX + 2 CO2 + 2 L-Methionine + 2 5'-Deoxyadenosine (R06895, EC 1.3.98.3). Catalysed by oxygen-independent coproporphyrinogen III oxidase: hemN (HNE05_07050).
Step 9: Protoporphyrinogen IX => Protoporphyrin. Protoporphyrinogen IX + 3 Acceptor <=> Protoporphyrin + 3 Reduced acceptor (R12605, EC 1.3.99.-). Catalysed by protoporphyrinogen IX oxidase: hemJ (HNE05_20380).
Step 10: Protoporphyrin => Heme. Protoporphyrin + Fe2+ <=> Heme + 2 H+ (R00310, EC 4.98.1.1). Catalysed by protoporphyrin/coproporphyrin ferrochelatase: hemH (HNE05_13220).

Reaction sequence 2
Step 1: Cob(II)yrinate a,c diamide => Adenosyl cobyrinate a,c diamide. 2 ATP + 2 Cob(II)yrinate a,c diamide + [Reduced NADPH---hemoprotein reductase] <=> 2 Triphosphate + 2 Adenosyl cobyrinate a,c diamide + [Oxidized NADPH---hemoprotein reductase] (R12184, EC 2.5.1.17). Catalysed by cob(I)alamin adenosyltransferase: HNE05_13835; cob(I)alamin adenosyltransferase: cobO (HNE05_10430).
Step 2: Adenosyl cobyrinate a,c diamide => Adenosyl cobyrinate hexaamide. Adenosyl cobyrinate a,c diamide + 4 L-Glutamine + 4 ATP + 4 H2O <=> Adenosyl cobyrinate hexaamide + 4 L-Glutamate + 4 Orthophosphate + 4 ADP (R05225, EC 6.3.5.10). Catalysed by adenosylcobyric acid synthase: HNE05_10405.
Step 3: Adenosyl cobyrinate hexaamide => Adenosyl cobinamide. ATP + Adenosyl cobyrinate hexaamide + (R)-1-Aminopropan-2-ol <=> ADP + Orthophosphate + Adenosyl cobinamide (R07302, EC 6.3.1.10). Catalysed by cobalamin biosynthesis protein CobC: HNE05_10410; adenosylcobinamide-phosphate synthase: HNE05_10415.
Step 4: Adenosyl cobinamide => Adenosyl cobinamide phosphate. Adenosyl cobinamide + ATP <=> Adenosyl cobinamide phosphate + ADP (R05221, EC 2.7.1.156). Catalysed by adenosylcobinamide kinase / adenosylcobinamide-phosphate guanylyltransferase: cobU (HNE05_10400). Alternatively: Adenosyl cobinamide + GTP <=> Adenosyl cobinamide phosphate + GDP (R06558, EC 2.7.1.156). Catalysed by adenosylcobinamide kinase / adenosylcobinamide-phosphate guanylyltransferase: cobU.
Alternative to steps 3-4: Adenosyl cobyrinate hexaamide => Adenosyl cobinamide phosphate. Adenosyl cobyrinate hexaamide + D-1-Aminopropan-2-ol O-phosphate + ATP <=> Adenosyl cobinamide phosphate + ADP + Orthophosphate (R06529, EC 6.3.1.10). Catalysed by cobalamin biosynthesis protein CobC: HNE05_10410; adenosylcobinamide-phosphate synthase: HNE05_10415.
Step 5: Adenosyl cobinamide phosphate => Adenosine-GDP-cobinamide. Adenosyl cobinamide phosphate + GTP <=> Adenosine-GDP-cobinamide + Diphosphate (R05222, EC 2.7.7.62). Catalysed by adenosylcobinamide kinase / adenosylcobinamide-phosphate guanylyltransferase: cobU.
Step 6: New starting compound: Dimethylbenzimidazole => N1-(5-Phospho-alpha-D-ribosyl)-5,6-dimethylbenzimidazole. Nicotinate D-ribonucleotide + Dimethylbenzimidazole <=> Nicotinate + N1-(5-Phospho-alpha-D-ribosyl)-5,6-dimethylbenzimidazole + H+ (R04148, EC 2.4.2.21). Catalysed by nicotinate-nucleotide--dimethylbenzimidazole phosphoribosyltransferase: cobT (HNE05_10395).
Step 7: N1-(5-Phospho-alpha-D-ribosyl)-5,6-dimethylbenzimidazole => alpha-Ribazole. N1-(5-Phospho-alpha-D-ribosyl)-5,6-dimethylbenzimidazole + H2O <=> alpha-Ribazole + Orthophosphate (R04594, EC 3.1.3.73). Catalysed by alpha-ribazole phosphatase: HNE05_10390.
Step 8: Adenosine-GDP-cobinamide + alpha-Ribazole => Cobamide coenzyme. Cobamide coenzyme + GMP <=> Adenosine-GDP-cobinamide + alpha-Ribazole (R05223, EC 2.7.8.26). Catalysed by adenosylcobinamide-GDP ribazoletransferase: HNE05_10385.

Reaction sequence 3
Step 1: Malonyl-[acyl-carrier protein] => Malonyl-[acp] methyl ester. S-Adenosyl-L-methionine + Malonyl-[acyl-carrier protein] <=> S-Adenosyl-L-homocysteine + Malonyl-[acp] methyl ester (R09543, EC 2.1.1.197). Catalysed by malonyl-CoA O-methyltransferase: bioC (HNE05_16015).
Step 2: Malonyl-[acp] methyl ester => 3-Ketoglutaryl-[acp] methyl ester. Malonyl-[acp] methyl ester + Malonyl-[acyl-carrier protein] <=> 3-Ketoglutaryl-[acp] methyl ester + CO2 + Acyl-carrier protein (R10115, EC 2.3.1.179, 2.3.1.41). Catalysed by 3-oxoacyl-[acyl-carrier-protein] synthase I: fabB (HNE05_08535), fabB (HNE05_12880), HNE05_15640, HNE05_15910; 3-oxoacyl-[acyl-carrier-protein] synthase II: fabF (HNE05_05820), HNE05_15655.
Step 3: 3-Ketoglutaryl-[acp] methyl ester => 3-Hydroxyglutaryl-[acp] methyl ester. 3-Ketoglutaryl-[acp] methyl ester + NADPH + H+ <=> 3-Hydroxyglutaryl-[acp] methyl ester + NADP+ (R10116, EC 1.1.1.100). Catalysed by 3-oxoacyl-[acyl-carrier protein] reductase: fabG (HNE05_05810), fabG (HNE05_12935), HNE05_13790, fabG (HNE05_15650), HNE05_18270.
Step 4: 3-Hydroxyglutaryl-[acp] methyl ester => Enoylglutaryl-[acp] methyl ester. 3-Hydroxyglutaryl-[acp] methyl ester <=> Enoylglutaryl-[acp] methyl ester + H2O (R10117, EC 4.2.1.59). Catalysed by 3-hydroxyacyl-[acyl-carrier-protein] dehydratase: fabZ (HNE05_03290).
Step 5: Enoylglutaryl-[acp] methyl ester => Glutaryl-[acp] methyl ester. Enoylglutaryl-[acp] methyl ester + NADPH + H+ <=> Glutaryl-[acp] methyl ester + NADP+ (R10118, EC 1.3.1.10). Catalysed by enoyl-[acyl-carrier protein] reductase I: HNE05_06050.
Step 6: Glutaryl-[acp] methyl ester => 3-Ketopimeloyl-[acp] methyl ester. Glutaryl-[acp] methyl ester + Malonyl-[acyl-carrier protein] <=> 3-Ketopimeloyl-[acp] methyl ester + CO2 + Acyl-carrier protein (R10119, EC 2.3.1.179, 2.3.1.41). Catalysed by 3-oxoacyl-[acyl-carrier-protein] synthase I: fabB, HNE05_15640, HNE05_15910; 3-oxoacyl-[acyl-carrier-protein] synthase II: fabF, HNE05_15655.
Step 7: 3-Ketopimeloyl-[acp] methyl ester => 3-Hydroxypimeloyl-[acp] methyl ester. 3-Ketopimeloyl-[acp] methyl ester + NADPH + H+ <=> 3-Hydroxypimeloyl-[acp] methyl ester + NADP+ (R10120, EC 1.1.1.100). Catalysed by 3-oxoacyl-[acyl-carrier protein] reductase: fabG, HNE05_13790, HNE05_18270.
Step 8: 3-Hydroxypimeloyl-[acp] methyl ester => Enoylpimeloyl-[acp] methyl ester. 3-Hydroxypimeloyl-[acp] methyl ester <=> Enoylpimeloyl-[acp] methyl ester + H2O (R10121, EC 4.2.1.59). Catalysed by 3-hydroxyacyl-[acyl-carrier-protein] dehydratase: fabZ.
Step 9: Enoylpimeloyl-[acp] methyl ester => Pimeloyl-[acyl-carrier protein] methyl ester. Enoylpimeloyl-[acp] methyl ester + NADPH + H+ <=> Pimeloyl-[acyl-carrier protein] methyl ester + NADP+ (R10122, EC 1.3.1.10). Catalysed by enoyl-[acyl-carrier protein] reductase I: HNE05_06050.
Step 10: Pimeloyl-[acyl-carrier protein] methyl ester => Pimeloyl-[acyl-carrier protein]. Pimeloyl-[acyl-carrier protein] methyl ester + H2O <=> Pimeloyl-[acyl-carrier protein] + Methanol (R09725, EC 3.1.1.85). Catalysed by pimeloyl-[acyl-carrier protein] methyl ester esterase: HNE05_16020.

Reaction sequence 4
Step 1: GTP => 2,5-Diamino-6-(5-phospho-D-ribosylamino)pyrimidin-4(3H)-one. GTP + 4 H2O <=> Formate + 2,5-Diamino-6-(5-phospho-D-ribosylamino)pyrimidin-4(3H)-one + 2 Orthophosphate (R00425, EC 3.5.4.25). Catalysed by GTP cyclohydrolase II: ribA (HNE05_00710); 3,4-dihydroxy 2-butanone 4-phosphate synthase / GTP cyclohydrolase II: ribB (HNE05_00675).
Step 2: 2,5-Diamino-6-(5-phospho-D-ribosylamino)pyrimidin-4(3H)-one => 5-Amino-6-(5'-phosphoribosylamino)uracil. 2,5-Diamino-6-(5-phospho-D-ribosylamino)pyrimidin-4(3H)-one + H2O <=> 5-Amino-6-(5'-phosphoribosylamino)uracil + Ammonia (R03459, EC 3.5.4.26). Catalysed by diaminohydroxyphosphoribosylaminopyrimidine deaminase / 5-amino-6-(5-phosphoribosylamino)uracil reductase: ribD (HNE05_00665).
Step 3: 5-Amino-6-(5'-phosphoribosylamino)uracil => 5-Amino-6-(5'-phospho-D-ribitylamino)uracil. 5-Amino-6-(5'-phospho-D-ribitylamino)uracil + NADP+ <=> 5-Amino-6-(5'-phosphoribosylamino)uracil + NADPH + H+ (R03458, EC 1.1.1.193). Catalysed by diaminohydroxyphosphoribosylaminopyrimidine deaminase / 5-amino-6-(5-phosphoribosylamino)uracil reductase: ribD.
Step 4: 5-Amino-6-(5'-phospho-D-ribitylamino)uracil => 5-Amino-6-(1-D-ribitylamino)uracil. 5-Amino-6-(5'-phospho-D-ribitylamino)uracil + H2O <=> 5-Amino-6-(1-D-ribitylamino)uracil + Orthophosphate (R07280, EC 3.1.3.104). Catalysed by FMN hydrolase / 5-amino-6-(5-phospho-D-ribitylamino)uracil phosphatase: HNE05_18940.
Step 5: New starting compound: D-Ribulose 5-phosphate => L-3,4-Dihydroxybutan-2-one 4-phosphate. D-Ribulose 5-phosphate <=> L-3,4-Dihydroxybutan-2-one 4-phosphate + Formate (R07281, EC 4.1.99.12). Catalysed by 3,4-dihydroxy 2-butanone 4-phosphate synthase / GTP cyclohydrolase II: ribB.
Step 6: 5-Amino-6-(1-D-ribitylamino)uracil + L-3,4-Dihydroxybutan-2-one 4-phosphate => 6,7-Dimethyl-8-(D-ribityl)lumazine. 5-Amino-6-(1-D-ribitylamino)uracil + L-3,4-Dihydroxybutan-2-one 4-phosphate <=> 6,7-Dimethyl-8-(D-ribityl)lumazine + 2 H2O + Orthophosphate (R04457, EC 2.5.1.78). Catalysed by 6,7-dimethyl-8-ribityllumazine synthase: ribE (HNE05_00680).
Step 7: 6,7-Dimethyl-8-(D-ribityl)lumazine => Riboflavin. 2 6,7-Dimethyl-8-(D-ribityl)lumazine <=> Riboflavin + 5-Amino-6-(1-D-ribitylamino)uracil (R00066, EC 2.5.1.9). Catalysed by riboflavin synthase: HNE05_00670.
Step 8: Riboflavin => FMN. ATP + Riboflavin <=> ADP + FMN (R00549, EC 2.7.1.26). Catalysed by riboflavin kinase / FMN adenylyltransferase: ribF (HNE05_14475).
Step 9: FMN => FAD. ATP + FMN <=> Diphosphate + FAD (R00161, EC 2.7.7.2). Catalysed by riboflavin kinase / FMN adenylyltransferase: ribF.

Reaction sequence 5
Step 1: Chorismate <=> 4-Hydroxybenzoate. 4-Hydroxybenzoate + Pyruvate <=> Chorismate (R01302, EC 4.1.3.40). Catalysed by chorismate lyase: HNE05_18635.
Step 2: 4-Hydroxybenzoate + all-trans-Polyprenyl diphosphate => 4-Hydroxy-3-polyprenylbenzoate. all-trans-Polyprenyl diphosphate + 4-Hydroxybenzoate <=> 4-Hydroxy-3-polyprenylbenzoate + Diphosphate (R05000, EC 2.5.1.39). Catalysed by 4-hydroxybenzoate polyprenyltransferase: ubiA (HNE05_18630).
Step 3: 4-Hydroxy-3-polyprenylbenzoate => 2-Polyprenylphenol. 2-Polyprenylphenol + CO2 <=> 4-Hydroxy-3-polyprenylbenzoate (R04985, EC 4.1.1.98). Catalysed by 4-hydroxy-3-polyprenylbenzoate decarboxylase: ubiD (HNE05_16550); flavin prenyltransferase: HNE05_15010.
Step 4: 2-Polyprenylphenol => 2-Polyprenyl-6-hydroxyphenol. 2-Polyprenylphenol + NADPH + H+ + Oxygen <=> 2-Polyprenyl-6-hydroxyphenol + NADP+ + H2O (R08768, EC 1.14.13.240). Catalysed by 2-polyprenylphenol 6-hydroxylase: HNE05_16480.
Step 5: 2-Polyprenyl-6-hydroxyphenol => 2-Polyprenyl-6-methoxyphenol. 2-Polyprenyl-6-hydroxyphenol + S-Adenosyl-L-methionine <=> 2-Polyprenyl-6-methoxyphenol + S-Adenosyl-L-homocysteine (R08769, EC 2.1.1.222). Catalysed by 2-polyprenyl-6-hydroxyphenyl methylase / 3-demethylubiquinone-9 3-methyltransferase: ubiG (HNE05_10995).
Step 6: 2-Polyprenyl-6-methoxyphenol => 2-Methoxy-6-all-trans-polyprenyl-1,4-benzoquinol. 2-Polyprenyl-6-methoxyphenol + Oxygen <=> 2-Methoxy-6-all-trans-polyprenyl-1,4-benzoquinol + H2O (R12658, EC 1.14.13.-). Catalysed by 2-octaprenyl-6-methoxyphenol hydroxylase: ubiH (HNE05_16490).
Step 7: 2-Methoxy-6-all-trans-polyprenyl-1,4-benzoquinol => 5-Methoxy-2-methyl-3-(all-trans-polyprenyl)benzene-1,4-diol. S-Adenosyl-L-methionine + 2-Methoxy-6-all-trans-polyprenyl-1,4-benzoquinol <=> S-Adenosyl-L-homocysteine + 5-Methoxy-2-methyl-3-(all-trans-polyprenyl)benzene-1,4-diol (R09737, EC 2.1.1.201). Catalysed by demethylmenaquinone methyltransferase / 2-methoxy-6-polyprenyl-1,4-benzoquinol methylase: ubiE (HNE05_15820).
Step 8: 5-Methoxy-2-methyl-3-(all-trans-polyprenyl)benzene-1,4-diol => 3-Demethylubiquinol. 5-Methoxy-2-methyl-3-(all-trans-polyprenyl)benzene-1,4-diol + Reduced acceptor + Oxygen <=> 3-Demethylubiquinol + Acceptor + H2O (R12067, EC 1.14.99.60). Catalysed by 3-demethoxyubiquinol 3-hydroxylase: HNE05_16235, coq7 (HNE05_20350).
Step 9: 3-Demethylubiquinol => Ubiquinol. S-Adenosyl-L-methionine + 3-Demethylubiquinol <=> S-Adenosyl-L-homocysteine + Ubiquinol (R12657, EC 2.1.1.64). Catalysed by 2-polyprenyl-6-hydroxyphenyl methylase / 3-demethylubiquinone-9 3-methyltransferase: ubiG.

Reaction sequence 6
Step 1: L-Glutamyl-tRNA(Glu) => (S)-4-Amino-5-oxopentanoate. Reaction R04109 (HNE05_02595), as in step 2 of reaction sequence 1.
Step 2: (S)-4-Amino-5-oxopentanoate => 5-Aminolevulinate. Reaction R02272 (HNE05_00560, hemL, HNE05_18265), as in step 3 of reaction sequence 1.
Step 3: 5-Aminolevulinate => Porphobilinogen. Reaction R00036 (hemB), as in step 4 of reaction sequence 1.
Step 4: Porphobilinogen => Hydroxymethylbilane. Reaction R00084 (hemC), as in step 5 of reaction sequence 1.
Step 5: Hydroxymethylbilane => Uroporphyrinogen III. Reaction R03165 (HNE05_16650), as in step 6 of reaction sequence 1.
Step 6: Uroporphyrinogen III => Precorrin 2. 2 S-Adenosyl-L-methionine + Uroporphyrinogen III <=> 2 S-Adenosyl-L-homocysteine + Precorrin 2 (R03194, EC 2.1.1.107). Catalysed by uroporphyrin-III C-methyltransferase / precorrin-2 dehydrogenase / sirohydrochlorin ferrochelatase: cobA (HNE05_08735); uroporphyrin-III C-methyltransferase: cobA (HNE05_08475); uroporphyrin-III C-methyltransferase: HNE05_16645.
Step 7: Precorrin 2 => Sirohydrochlorin. Precorrin 2 + NAD+ <=> Sirohydrochlorin + NADH + H+ (R03947, EC 1.3.1.76). Catalysed by uroporphyrin-III C-methyltransferase / precorrin-2 dehydrogenase / sirohydrochlorin ferrochelatase: cobA.
Step 8: Sirohydrochlorin => Siroheme. Siroheme + 2 H+ <=> Fe2+ + Sirohydrochlorin (R02864, EC 4.99.1.4). Catalysed by uroporphyrin-III C-methyltransferase / precorrin-2 dehydrogenase / sirohydrochlorin ferrochelatase: cobA.

Reaction sequence 7
Step 1: D-Erythrose 4-phosphate <=> 4-Phospho-D-erythronate. D-Erythrose 4-phosphate + NAD+ + H2O <=> 4-Phospho-D-erythronate + NADH + H+ (R01825, EC 1.2.1.72). Catalysed by D-erythrose 4-phosphate dehydrogenase: epd (HNE05_16315).
Step 2: 4-Phospho-D-erythronate <=> 2-Oxo-3-hydroxy-4-phosphobutanoate. 4-Phospho-D-erythronate + NAD+ <=> 2-Oxo-3-hydroxy-4-phosphobutanoate + NADH + H+ (R04210, EC 1.1.1.290). Catalysed by erythronate-4-phosphate dehydrogenase: pdxB (HNE05_07160).
Step 3: 2-Oxo-3-hydroxy-4-phosphobutanoate <=> O-Phospho-4-hydroxy-L-threonine. O-Phospho-4-hydroxy-L-threonine + 2-Oxoglutarate <=> 2-Oxo-3-hydroxy-4-phosphobutanoate + L-Glutamate (R05085, EC 2.6.1.52). Catalysed by phosphoserine aminotransferase: serC (HNE05_10975).
Step 4: O-Phospho-4-hydroxy-L-threonine => 2-Amino-3-oxo-4-phosphonooxybutyrate. O-Phospho-4-hydroxy-L-threonine + NAD+ <=> 2-Amino-3-oxo-4-phosphonooxybutyrate + NADH + H+ (R05681, EC 1.1.1.262). Catalysed by 4-hydroxythreonine-4-phosphate dehydrogenase: pdxA (HNE05_20240).
Step 5: 2-Amino-3-oxo-4-phosphonooxybutyrate => 3-Amino-2-oxopropyl phosphate. 2-Amino-3-oxo-4-phosphonooxybutyrate <=> 3-Amino-2-oxopropyl phosphate + CO2 (R07406, EC 1.1.1.262). Catalysed by 4-hydroxythreonine-4-phosphate dehydrogenase: pdxA.
Step 6: 3-Amino-2-oxopropyl phosphate => Pyridoxine phosphate. 3-Amino-2-oxopropyl phosphate + 1-Deoxy-D-xylulose 5-phosphate <=> Pyridoxine phosphate + Orthophosphate + 2 H2O (R05838, EC 2.6.99.2). Catalysed by pyridoxine 5-phosphate synthase: pdxJ (HNE05_11470).
Step 7: Pyridoxine phosphate => Pyridoxal phosphate. Pyridoxine phosphate + Oxygen <=> Hydrogen peroxide + Pyridoxal phosphate (R00278, EC 1.4.3.5). Catalysed by pyridoxamine 5'-phosphate oxidase: pdxH (HNE05_05055).

Reaction sequence 8
Step 1: UMP <=> UDP. ATP + UMP <=> ADP + UDP (R00158, EC 2.7.4.22). Catalysed by uridylate kinase: pyrH (HNE05_03245).
Step 2: UDP <=> UTP. ATP + UDP <=> ADP + UTP (R00156, EC 2.7.4.6). Catalysed by nucleoside-diphosphate kinase: ndk (HNE05_13600).
Step 3: UTP => CTP. ATP + UTP + Ammonia <=> ADP + Orthophosphate + CTP (R00571, EC 6.3.4.2). Catalysed by CTP synthase: HNE05_03325. Alternatively: ATP + UTP + L-Glutamine + H2O <=> ADP + Orthophosphate + CTP + L-Glutamate (R00573, EC 6.3.4.2). Catalysed by CTP synthase: HNE05_03325.
Step 4: CTP <=> CDP. ATP + CDP <=> ADP + CTP (R00570, EC 2.7.4.6). Catalysed by nucleoside-diphosphate kinase: ndk.

Reaction sequence 9
Step 1: L-Aspartate => Iminoaspartate. L-Aspartate + Oxygen <=> Iminoaspartate + Hydrogen peroxide (R00481, EC 1.4.3.16). Catalysed by L-aspartate oxidase: nadB (HNE05_11530).
Step 2: Iminoaspartate => Quinolinate. Quinolinate + 2 H2O + Orthophosphate <=> Iminoaspartate + Glycerone phosphate (R04292, EC 2.5.1.72). Catalysed by quinolinate synthase: nadA (HNE05_11815).
Step 3: Quinolinate => Nicotinate D-ribonucleotide. Nicotinate D-ribonucleotide + Diphosphate + CO2 <=> Quinolinate + 5-Phospho-alpha-D-ribose 1-diphosphate (R03348, EC 2.4.2.19). Catalysed by nicotinate-nucleotide pyrophosphorylase (carboxylating): HNE05_02010.
Step 4: Nicotinate D-ribonucleotide => Deamino-NAD+. ATP + Nicotinate D-ribonucleotide <=> Diphosphate + Deamino-NAD+ (R03005, EC 2.7.7.18). Catalysed by nicotinate-nucleotide adenylyltransferase: nadD (HNE05_14950).
Step 5: Deamino-NAD+ => NAD+. ATP + Deamino-NAD+ + Ammonia <=> AMP + Diphosphate + NAD+ (R00189, EC 6.3.1.5). Catalysed by NAD+ synthase: nadE (HNE05_09740).

Reaction sequence 10
Step 1: L-Valine <=> 3-Methyl-2-oxobutanoic acid. L-Valine + 2-Oxoglutarate <=> 3-Methyl-2-oxobutanoic acid + L-Glutamate (R01214, EC 2.6.1.42). Catalysed by branched-chain amino acid aminotransferase: HNE05_04815, HNE05_15420.
Step 2: 3-Methyl-2-oxobutanoic acid => 2-Dehydropantoate. 5,10-Methylenetetrahydrofolate + 3-Methyl-2-oxobutanoic acid + H2O <=> Tetrahydrofolate + 2-Dehydropantoate (R01226, EC 2.1.2.11). Catalysed by 3-methyl-2-oxobutanoate hydroxymethyltransferase: panB (HNE05_14145).
Step 3: 2-Dehydropantoate => (R)-Pantoate. (R)-Pantoate + NADP+ <=> 2-Dehydropantoate + NADPH + H+ (R02472, EC 1.1.1.169). Catalysed by 2-dehydropantoate 2-reductase: HNE05_07475, HNE05_13825.
Step 4: New starting compound: L-Aspartate => beta-Alanine. L-Aspartate <=> beta-Alanine + CO2 (R00489, EC 4.1.1.11). Catalysed by aspartate 1-decarboxylase: HNE05_14155.
Step 5: (R)-Pantoate + beta-Alanine => Pantothenate. ATP + (R)-Pantoate + beta-Alanine <=> AMP + Diphosphate + Pantothenate (R02473, EC 6.3.2.1). Catalysed by pantoate--beta-alanine ligase: HNE05_14150.

Reaction sequence 11
Step 1: Pantothenate => D-4'-Phosphopantothenate. ATP + Pantothenate <=> ADP + D-4'-Phosphopantothenate (R03018, EC 2.7.1.33). Catalysed by type III pantothenate kinase: HNE05_00030.
Step 2: D-4'-Phosphopantothenate => (R)-4'-Phosphopantothenoyl-L-cysteine. CTP + D-4'-Phosphopantothenate + L-Cysteine <=> CMP + Diphosphate + (R)-4'-Phosphopantothenoyl-L-cysteine (R04231, EC 6.3.2.5). Catalysed by phosphopantothenoylcysteine decarboxylase / phosphopantothenate---cysteine ligase: coaBC (HNE05_18770).
Step 3: (R)-4'-Phosphopantothenoyl-L-cysteine => Pantetheine 4'-phosphate. (R)-4'-Phosphopantothenoyl-L-cysteine <=> Pantetheine 4'-phosphate + CO2 (R03269, EC 4.1.1.36). Catalysed by phosphopantothenoylcysteine decarboxylase / phosphopantothenate---cysteine ligase: coaBC.
Step 4: Pantetheine 4'-phosphate => Dephospho-CoA. ATP + Pantetheine 4'-phosphate <=> Diphosphate + Dephospho-CoA (R03035, EC 2.7.7.3). Catalysed by pantetheine-phosphate adenylyltransferase: coaD (HNE05_19280).
Step 5: Dephospho-CoA => CoA. ATP + Dephospho-CoA <=> ADP + CoA (R00130, EC 2.7.1.24). Catalysed by dephospho-CoA kinase: HNE05_01960.

Reaction sequence 12
Step 1: Pimeloyl-[acyl-carrier protein] => 8-Amino-7-oxononanoate. Pimeloyl-[acyl-carrier protein] + L-Alanine <=> 8-Amino-7-oxononanoate + Acyl-carrier protein + CO2 (R10124, EC 2.3.1.47). Catalysed by 8-amino-7-oxononanoate synthase: bioF (HNE05_16025).
Step 2: New starting compound: Pimeloyl-CoA => 8-Amino-7-oxononanoate. Pimeloyl-CoA + L-Alanine <=> 8-Amino-7-oxononanoate + CoA + CO2 (R03210, EC 2.3.1.47). Catalysed by 8-amino-7-oxononanoate synthase: bioF.
Step 3: 8-Amino-7-oxononanoate => 7,8-Diaminononanoate. S-Adenosyl-L-methionine + 8-Amino-7-oxononanoate <=> S-Adenosyl-4-methylthio-2-oxobutanoate + 7,8-Diaminononanoate (R03231, EC 2.6.1.62). Catalysed by adenosylmethionine---8-amino-7-oxononanoate aminotransferase: HNE05_16760.
Step 4: 7,8-Diaminononanoate => Dethiobiotin. ATP + 7,8-Diaminononanoate + CO2 <=> ADP + Orthophosphate + Dethiobiotin (R03182, EC 6.3.3.3). Catalysed by dethiobiotin synthetase: bioD (HNE05_16010).
Step 5: Dethiobiotin => Biotin. Dethiobiotin + Sulfur donor + 2 S-Adenosyl-L-methionine + 2 e- + 2 H+ <=> Biotin + 2 L-Methionine + 2 5'-Deoxyadenosine (R01078, EC 2.8.1.6). Catalysed by biotin synthase: bioB (HNE05_16030).

Reaction sequence 13
Step 1: GTP => (8S)-3',8-Cyclo-7,8-dihydroguanosine 5'-triphosphate. GTP + S-Adenosyl-L-methionine + Reduced acceptor <=> (8S)-3',8-Cyclo-7,8-dihydroguanosine 5'-triphosphate + 5'-Deoxyadenosine + L-Methionine + Acceptor (R09394, EC 4.1.99.22). Catalysed by GTP 3',8-cyclase: HNE05_05865.

The pathway described above: Biosynthesis of cofactors - Aquipseudomonas campi
KEGG pathway pcam01240
Class: Pathway map
